Gut microbiome atlas model msp_1789: Drug metabolism - other enzymes
Organism: Alloprevotella tannerae (metagenomic species pangenome msp_1789)
5 reactions.
The model file names no subsystems; reactions are grouped by the subsystem or pathway that their identifiers have in BiGG, VMH, KEGG or MetaCyc, so a group may be only a fragment of its pathway.

1. 5-fluorouridine:phosphate alpha-D-ribosyltransferase (rxn11757), EC 2.4.2.3
   Ribose 1-phosphate + 5-FU ⇌ Phosphate + H+ + 5-Fluorouridine  (cytosol)

2. 6-thioinosine 5'-monophosphate:diphosphate (rxn11765), EC 2.4.2.8
   PRPP + Mercaptopurine ⇌ PPi + 6-Thioinosine 5'-monophosphate  (cytosol)

3. 6-methylthiopurine 5'-monophosphate ribonucleotide:diphosphate (rxn11766), EC 2.4.2.8
   PRPP + 6-Methylmercaptopurine → PPi + 6-Methylthioinosine-5'-monophosphate  (cytosol)

4. 6-thioguanosine monophosphate:diphosphate (rxn11773), EC 2.4.2.8
   PRPP + Thioguanine ⇌ PPi + 6-Thioguanosine monophosphate  (cytosol)

5. 6-thioxanthine 5'-monophosphate:L-glutamine amido-ligase (rxn11772), EC 6.3.5.2
   PPi + AMP + L-Glutamate + H+ + 6-Thioguanosine monophosphate → H2O + ATP + L-Glutamine + 6-Thioxanthine 5'-monophosphate  (cytosol)